META-1 (Salb-GEM): crotonate fermentation (to acetate and cyclohexane carboxylate)
Organism: Streptomyces albus J1074
3 reactions and 9 genes.

1. acetyl-CoA C-acetyltransferase;acetoacetyl-CoA thiolase;acetyl-CoA acetyltransferase;acetoacetyl-CoA beta-ketothiolase, EC 2.3.1.9
   2 acetyl-CoA <=> acetoacetyl-CoA + CoA  (system)
   Genes: AGI86621.1 or AGI87827.1 or AGI88365.1

2. (S)-3-hydroxybutyryl-CoA dehydrogenase;hydroxybutyryl-coA dehydrogenase;(S)-3-hydroxybutanoyl-CoA dehydrogeanse, EC 1.1.1.35
   NAD+ + (S)-3-hydroxybutanoyl-CoA <=> acetoacetyl-CoA + NADH + H+  (system)
   Genes: AGI86856.1 or AGI87841.1 or AGI88535.1 or AGI91557.1

3. crotonyl-CoA hydratase;(S)-3-hydroxybutanoyl-CoA hydratase;crotonase;(S)-3-hydroxybutanoyl-CoA hydro-lyase (crotonoyl-CoA-forming);3-hydroxybutyryl-CoA dehydratase, EC 4.2.1.150
   (S)-3-hydroxybutanoyl-CoA <=> crotonyl-CoA + H2O  (system)
   Genes: AGI87770.1 or AGI88534.1